draft (petemeng/metagenomics-best-practices): Glycine and Serine Metabolism
Organism: an organism or community that the file does not name
10 reactions and 9 genes.
The model file names no subsystems; reactions are grouped by the subsystem or pathway that their identifiers have in BiGG, VMH, KEGG or MetaCyc, so a group may be only a fragment of its pathway.

reaction | equation | compartment | EC | gene rule | PMID
D-serine dehydrogenase | NADP+ + D-Serine <=> 2-Aminomalonate semialdehyde + H+ + NADPH | cytosol | - | TRUNC_070__k141_10972_12 | -
L-serine dehydrogenase | NADP+ + L-Serine <=> 2-Aminomalonate semialdehyde + H+ + NADPH | cytosol | 1.1.1.276 | TRUNC_070__k141_10972_12 | -
Phosphoglycerate dehydrogenase | 3-Phospho-D-glycerate + NAD+ => 3-Phosphohydroxypyruvate + H+ + NADH | cytosol | 1.1.1.95 | TRUNC_070__k141_12914_12 or TRUNC_070__k141_55353_6 | -
Phosphoserine transaminase | 3-Phosphohydroxypyruvate + L-Glutamate => 2-Oxoglutarate + O-Phospho-L-serine | cytosol | 2.6.1.52 | TRUNC_070__k141_55353_7 | -
Phosphoserine phosphatase (L-serine) | H2O + O-Phospho-L-serine => Phosphate + L-Serine | cytosol | 3.1.3.3 | TRUNC_070__k141_20443_137 | -
Glycine hydroxymethyltransferase, reversible | L-Serine + 5,6,7,8-Tetrahydrofolate <=> Glycine + H2O + 5,10-Methylenetetrahydrofolate | cytosol | 2.1.2.1 | TRUNC_070__k141_50134_90 | -
Glycine C-acetyltransferase | Acetyl-CoA + Glycine <=> L-2-Amino-3-oxobutanoate + CoA | cytosol | 2.3.1.29, 2.3.1.37 | TRUNC_070__k141_45374_25 or TRUNC_070__k141_50134_137 | -
L-serine deaminase | L-Serine => Ammonium + Pyruvate | cytosol | 4.3.1.15, 4.3.1.17, 4.3.1.19 | TRUNC_070__k141_31077_18 | -
Sarcosine oxidase | H2O + O2 + Sarcosine => Formaldehyde + Glycine + Hydrogen peroxide | cytosol | 1.5.3.1 | - | -
D-serine deaminase | D-Serine => Ammonium + Pyruvate | cytosol | 4.3.1.18 | TRUNC_070__k141_31077_18 | -

Genes: TRUNC_070__k141_10972_12, TRUNC_070__k141_50134_90, TRUNC_070__k141_45374_25, TRUNC_070__k141_50134_137, TRUNC_070__k141_12914_12, TRUNC_070__k141_55353_6, TRUNC_070__k141_55353_7, TRUNC_070__k141_20443_137, TRUNC_070__k141_31077_18